A KEGG organism pathway
Organism: Luteibacter anthropi (Prokaryotes > Bacteria > other Gammaproteobacteria > Luteibacter) (part 3 of 8)
Derived from the reference map by orthology, which does not show that the pathway is active here.

Reaction sequence 19:
2. 2-Dehydro-3-deoxy-D-arabino-heptonate 7-phosphate <=> 3-Dehydroquinate. 2-Dehydro-3-deoxy-D-arabino-heptonate 7-phosphate <=> 3-Dehydroquinate + Orthophosphate (R03083, EC 4.2.3.4). Catalysed by 3-dehydroquinate synthase: aroB (KR767_01670).
3. 3-Dehydroquinate <=> 3-Dehydroshikimate. 3-Dehydroquinate <=> 3-Dehydroshikimate + H2O (R03084, EC 4.2.1.10). Catalysed by 3-dehydroquinate dehydratase II: aroQ (KR767_09730).
4. 3-Dehydroshikimate <=> Shikimate. Shikimate + NADP+ <=> 3-Dehydroshikimate + NADPH + H+ (R02413, EC 1.1.1.25). Catalysed by shikimate dehydrogenase: aroE (KR767_06975).
5. Shikimate <=> Shikimate 3-phosphate. ATP + Shikimate <=> ADP + Shikimate 3-phosphate (R02412, EC 2.7.1.71). Catalysed by shikimate kinase: KR767_01665.
6. Shikimate 3-phosphate <=> 5-O-(1-Carboxyvinyl)-3-phosphoshikimate. Phosphoenolpyruvate + Shikimate 3-phosphate <=> Orthophosphate + 5-O-(1-Carboxyvinyl)-3-phosphoshikimate (R03460, EC 2.5.1.19). Catalysed by 3-phosphoshikimate 1-carboxyvinyltransferase: aroA (KR767_00670).
7. 5-O-(1-Carboxyvinyl)-3-phosphoshikimate <=> Chorismate. 5-O-(1-Carboxyvinyl)-3-phosphoshikimate <=> Chorismate + Orthophosphate (R01714, EC 4.2.3.5). Catalysed by chorismate synthase: aroC (KR767_15110).

Reaction sequence 20:
1. D-Fructose 6-phosphate <=> D-Glucosamine 6-phosphate. L-Glutamine + D-Fructose 6-phosphate <=> L-Glutamate + D-Glucosamine 6-phosphate (R00768, EC 2.6.1.16). Catalysed by glutamine---fructose-6-phosphate transaminase (isomerizing): glmS (KR767_02955), KR767_07380.
2. D-Glucosamine 6-phosphate <=> alpha-D-Glucosamine 1-phosphate. alpha-D-Glucosamine 1-phosphate <=> D-Glucosamine 6-phosphate (R02060, EC 5.4.2.10). Catalysed by phosphoglucosamine mutase: glmM (KR767_15245).
3. alpha-D-Glucosamine 1-phosphate <=> N-Acetyl-alpha-D-glucosamine 1-phosphate. Acetyl-CoA + alpha-D-Glucosamine 1-phosphate <=> CoA + N-Acetyl-alpha-D-glucosamine 1-phosphate (R05332, EC 2.3.1.157). Catalysed by bifunctional UDP-N-acetylglucosamine pyrophosphorylase / glucosamine-1-phosphate N-acetyltransferase: glmU (KR767_08185).
4. N-Acetyl-alpha-D-glucosamine 1-phosphate <=> UDP-N-acetyl-alpha-D-glucosamine. UTP + N-Acetyl-alpha-D-glucosamine 1-phosphate <=> Diphosphate + UDP-N-acetyl-alpha-D-glucosamine (R00416, EC 2.7.7.23). Catalysed by bifunctional UDP-N-acetylglucosamine pyrophosphorylase / glucosamine-1-phosphate N-acetyltransferase: glmU.
5. UDP-N-acetyl-alpha-D-glucosamine <=> UDP-N-acetyl-3-(1-carboxyvinyl)-D-glucosamine. Phosphoenolpyruvate + UDP-N-acetyl-alpha-D-glucosamine <=> UDP-N-acetyl-3-(1-carboxyvinyl)-D-glucosamine + Orthophosphate (R00660, EC 2.5.1.7). Catalysed by UDP-N-acetylglucosamine 1-carboxyvinyltransferase: murA (KR767_02600).
6. UDP-N-acetyl-3-(1-carboxyvinyl)-D-glucosamine <=> UDP-N-acetylmuramate. UDP-N-acetylmuramate + NAD+ <=> UDP-N-acetyl-3-(1-carboxyvinyl)-D-glucosamine + NADH + H+ (R03191, EC 1.3.1.98). Catalysed by UDP-N-acetylmuramate dehydrogenase: murB (KR767_20765). Alternatively: UDP-N-acetylmuramate + NADP+ <=> UDP-N-acetyl-3-(1-carboxyvinyl)-D-glucosamine + NADPH + H+ (R03192, EC 1.3.1.98). Catalysed by UDP-N-acetylmuramate dehydrogenase: murB.

Reaction sequence 21 (genes listed for only part of it):
1. Oxaloacetate + Propanoyl-CoA <=> 2-Methylcitrate. 2-Methylcitrate + CoA <=> Propanoyl-CoA + Oxaloacetate + H2O (R00931, EC 2.3.3.5). Catalysed by 2-methylcitrate synthase: prpC.
2. 2-Methylcitrate <=> 2-Methyl-trans-aconitate. Reaction R11263. No gene is listed for this step.
3. 2-Methyl-trans-aconitate <=> (Z)-But-2-ene-1,2,3-tricarboxylate. Reaction R11264. No gene is listed for this step.
* Alternative to steps 2-3: 2-Methylcitrate <=> (Z)-But-2-ene-1,2,3-tricarboxylate. 2-Methylcitrate <=> (Z)-But-2-ene-1,2,3-tricarboxylate + H2O (R04424, EC 4.2.1.79). Catalysed by 2-methylcitrate dehydratase: KR767_11965.
4. (Z)-But-2-ene-1,2,3-tricarboxylate <=> (2S,3R)-3-Hydroxybutane-1,2,3-tricarboxylate. (2S,3R)-3-Hydroxybutane-1,2,3-tricarboxylate <=> (Z)-But-2-ene-1,2,3-tricarboxylate + H2O (R04425, EC 4.2.1.99). Catalysed by aconitate hydratase A / 2-methylisocitrate dehydratase: acnA.
5. (2S,3R)-3-Hydroxybutane-1,2,3-tricarboxylate <=> Succinate. (2S,3R)-3-Hydroxybutane-1,2,3-tricarboxylate <=> Pyruvate + Succinate (R00409, EC 4.1.3.30). Catalysed by isocitrate/methylisocitrate lyase: aceA (KR767_08310); methylisocitrate lyase: prpB (KR767_11915).
6. Succinate <=> Fumarate. Reaction R02164 (sdhA, KR767_19330, sdhC, sdhD), as in step 8 of reaction sequence 3.
7. Fumarate <=> (S)-Malate. Reaction R01082 (KR767_15280, KR767_20390), as in step 9 of reaction sequence 3.
8. (S)-Malate <=> Oxaloacetate. Reaction R00342 (KR767_14820), as in step 10 of reaction sequence 3.

Reaction sequence 22:
1. Chorismate <=> Anthranilate. Chorismate + Ammonia <=> Anthranilate + Pyruvate + H2O (R00985, EC 4.1.3.27). Catalysed by anthranilate synthase component I: trpE (KR767_03745); anthranilate synthase component II: KR767_09310. Alternatively: Chorismate + L-Glutamine <=> Anthranilate + Pyruvate + L-Glutamate (R00986, EC 4.1.3.27). Catalysed by anthranilate synthase component I: trpE; anthranilate synthase component II: KR767_09310.
2. Anthranilate <=> N-(5-Phospho-D-ribosyl)anthranilate. N-(5-Phospho-D-ribosyl)anthranilate + Diphosphate <=> Anthranilate + 5-Phospho-alpha-D-ribose 1-diphosphate (R01073, EC 2.4.2.18). Catalysed by anthranilate phosphoribosyltransferase: trpD (KR767_09315).
3. N-(5-Phospho-D-ribosyl)anthranilate <=> 1-(2-Carboxyphenylamino)-1-deoxy-D-ribulose 5-phosphate (R03509, EC 5.3.1.24). Catalysed by phosphoribosylanthranilate isomerase: KR767_20380.
4. 1-(2-Carboxyphenylamino)-1-deoxy-D-ribulose 5-phosphate <=> Indoleglycerol phosphate. 1-(2-Carboxyphenylamino)-1-deoxy-D-ribulose 5-phosphate <=> Indoleglycerol phosphate + CO2 + H2O (R03508, EC 4.1.1.48). Catalysed by indole-3-glycerol phosphate synthase: trpC (KR767_09320).
5. Indoleglycerol phosphate <=> L-Tryptophan. L-Serine + Indoleglycerol phosphate <=> L-Tryptophan + D-Glyceraldehyde 3-phosphate + H2O (R02722, EC 4.2.1.20). Catalysed by tryptophan synthase alpha chain: trpA (KR767_20370); tryptophan synthase beta chain: trpB (KR767_20375).

Reaction sequence 23:
1. Acetyl-CoA + Oxaloacetate <=> Citrate. Reaction R00351 (KR767_09790, prpC), as in step 1 of reaction sequence 3.
2. Citrate <=> cis-Aconitate. Reaction R01325 (acnA), as in step 2 of reaction sequence 3.
3. cis-Aconitate <=> Isocitrate. Reaction R01900 (acnA), as in step 2 of reaction sequence 3.
4. Isocitrate <=> Glyoxylate. Isocitrate <=> Succinate + Glyoxylate (R00479, EC 4.1.3.1). Catalysed by isocitrate/methylisocitrate lyase: aceA.
5. Acetyl-CoA + Glyoxylate <=> (S)-Malate. (S)-Malate + CoA <=> Acetyl-CoA + H2O + Glyoxylate (R00472, EC 2.3.3.9). Catalysed by malate synthase: aceB (KR767_08315).
6. (S)-Malate <=> Oxaloacetate. Reaction R00342 (KR767_14820), as in step 10 of reaction sequence 3.

Reaction sequence 24:
1. L-Aspartate <=> 4-Phospho-L-aspartate. Reaction R00480 (KR767_11535), as in step 1 of reaction sequence 10.
2. 4-Phospho-L-aspartate <=> L-Aspartate 4-semialdehyde. Reaction R02291 (KR767_15120), as in step 2 of reaction sequence 10.
3. L-Aspartate 4-semialdehyde <=> L-Homoserine. L-Homoserine + NAD+ <=> L-Aspartate 4-semialdehyde + NADH + H+ (R01773, EC 1.1.1.3). Catalysed by homoserine dehydrogenase: KR767_05495, KR767_12090. Alternatively: L-Homoserine + NADP+ <=> L-Aspartate 4-semialdehyde + NADPH + H+ (R01775, EC 1.1.1.3). Catalysed by homoserine dehydrogenase: KR767_05495, KR767_12090.
4. L-Homoserine <=> O-Phospho-L-homoserine. ATP + L-Homoserine <=> ADP + O-Phospho-L-homoserine (R01771, EC 2.7.1.39). Catalysed by homoserine kinase: KR767_05500.
5. O-Phospho-L-homoserine <=> L-Threonine. O-Phospho-L-homoserine + H2O <=> L-Threonine + Orthophosphate (R01466, EC 4.2.3.1). Catalysed by threonine synthase: thrC (KR767_05505).

Reaction sequence 25:
1. UDP <=> dUDP. Reaction R02018 (KR767_03705, KR767_05200, KR767_05205), as in step 7 of reaction sequence 16.
2. dUDP <=> dUTP. Reaction R02331 (ndk), as in step 8 of reaction sequence 16.
3. dUTP <=> dUMP. dUTP + H2O <=> dUMP + Diphosphate (R02100, EC 3.6.1.23). Catalysed by dUTP diphosphatase: dut (KR767_05850).
4. dUMP <=> dTMP. dUMP + 5,10-Methylenetetrahydrofolate <=> Dihydrofolate + dTMP (R02101, EC 2.1.1.45). Catalysed by thymidylate synthase: KR767_13155.
5. dTMP <=> dTDP. ATP + dTMP <=> ADP + dTDP (R02094, EC 2.7.4.9). Catalysed by dTMP kinase: tmk (KR767_01345).
6. dTDP <=> dTTP. ATP + dTDP <=> ADP + dTTP (R02093, EC 2.7.4.6). Catalysed by nucleoside-diphosphate kinase: ndk.

Reaction sequence 26:
1. IMP <=> Xanthosine 5'-phosphate. IMP + NAD+ + H2O <=> Xanthosine 5'-phosphate + NADH + H+ (R01130, EC 1.1.1.205). Catalysed by IMP dehydrogenase: guaB (KR767_17845).
2. Xanthosine 5'-phosphate <=> GMP. ATP + Xanthosine 5'-phosphate + Ammonia <=> AMP + Diphosphate + GMP (R01230, EC 6.3.5.2). Catalysed by GMP synthase (glutamine-hydrolysing): KR767_05760, guaA (KR767_17840). Alternatively: ATP + Xanthosine 5'-phosphate + L-Glutamine + H2O <=> AMP + Diphosphate + GMP + L-Glutamate (R01231, EC 6.3.5.2). Catalysed by GMP synthase (glutamine-hydrolysing): KR767_05760, guaA.
3. GMP <=> GDP. ATP + GMP <=> ADP + GDP (R00332, EC 2.7.4.8). Catalysed by guanylate kinase: gmk (KR767_04450).
4. GDP <=> GTP. ATP + GDP <=> ADP + GTP (R00330, EC 2.7.4.6). Catalysed by nucleoside-diphosphate kinase: ndk.

Reaction sequence 27:
1. UMP <=> UDP. ATP + UMP <=> ADP + UDP (R00158, EC 2.7.4.22). Catalysed by uridylate kinase: pyrH (KR767_12350).
2. UDP <=> UTP. ATP + UDP <=> ADP + UTP (R00156, EC 2.7.4.6). Catalysed by nucleoside-diphosphate kinase: ndk.
3. UTP <=> CTP. ATP + UTP + Ammonia <=> ADP + Orthophosphate + CTP (R00571, EC 6.3.4.2). Catalysed by CTP synthase: KR767_13670. Alternatively: ATP + UTP + L-Glutamine + H2O <=> ADP + Orthophosphate + CTP + L-Glutamate (R00573, EC 6.3.4.2). Catalysed by CTP synthase: KR767_13670.
4. CTP <=> CDP. ATP + CDP <=> ADP + CTP (R00570, EC 2.7.4.6). Catalysed by nucleoside-diphosphate kinase: ndk.

Reaction sequence 28:
1. L-Tyrosine <=> 3-(4-Hydroxyphenyl)pyruvate. L-Tyrosine + 2-Oxoglutarate <=> 3-(4-Hydroxyphenyl)pyruvate + L-Glutamate (R00734, EC 2.6.1.1, 2.6.1.57, 2.6.1.9). Catalysed by aspartate aminotransferase: KR767_14815; histidinol-phosphate aminotransferase: hisC; aromatic-amino-acid transaminase: KR767_08420.
2. 3-(4-Hydroxyphenyl)pyruvate <=> Homogentisate. 3-(4-Hydroxyphenyl)pyruvate + Oxygen <=> Homogentisate + CO2 (R02521, EC 1.13.11.27). Catalysed by 4-hydroxyphenylpyruvate dioxygenase: hppD (KR767_03070).
3. Homogentisate <=> 4-Maleylacetoacetate. Homogentisate + Oxygen <=> 4-Maleylacetoacetate (R02519, EC 1.13.11.5). Catalysed by homogentisate 1,2-dioxygenase: hmgA (KR767_03065).
4. 4-Maleylacetoacetate <=> 4-Fumarylacetoacetate (R03181, EC 5.2.1.2). Catalysed by maleylacetoacetate isomerase: maiA (KR767_02985).
5. 4-Fumarylacetoacetate <=> Acetoacetate + Fumarate. Acetoacetate + Fumarate <=> 4-Fumarylacetoacetate + H2O (R01364, EC 3.7.1.2). Catalysed by fumarylacetoacetate (FAA) hydrolase: KR767_03060.

Reaction sequence 29:
1. L-Histidine <=> Urocanate. L-Histidine <=> Urocanate + Ammonia (R01168, EC 4.3.1.3). Catalysed by histidine ammonia-lyase: KR767_00835.
2. Urocanate <=> 4-Imidazolone-5-propanoate. 4-Imidazolone-5-propanoate <=> Urocanate + H2O (R02914, EC 4.2.1.49). Catalysed by urocanate hydratase: KR767_01615.
3. 4-Imidazolone-5-propanoate <=> N-Formimino-L-glutamate. 4-Imidazolone-5-propanoate + H2O <=> N-Formimino-L-glutamate (R02288, EC 3.5.2.7). Catalysed by imidazolonepropionase: hutI (KR767_20270).
4. N-Formimino-L-glutamate <=> N-Formyl-L-glutamate. N-Formimino-L-glutamate + H2O <=> N-Formyl-L-glutamate + Ammonia (R02286, EC 3.5.3.13). Catalysed by formimidoylglutamate deiminase: KR767_20255.
5. N-Formyl-L-glutamate <=> L-Glutamate. N-Formyl-L-glutamate + H2O <=> Formate + L-Glutamate (R00525, EC 3.5.1.68). Catalysed by N-formylglutamate deformylase: hutG (KR767_20495).

Reaction sequence 30:
1. L-Valine <=> 3-Methyl-2-oxobutanoic acid. Reaction R01214 (KR767_05525, KR767_10245), as in step 5 of reaction sequence 7.
2. 3-Methyl-2-oxobutanoic acid <=> 2-Dehydropantoate. 5,10-Methylenetetrahydrofolate + 3-Methyl-2-oxobutanoic acid + H2O <=> Tetrahydrofolate + 2-Dehydropantoate (R01226, EC 2.1.2.11). Catalysed by 3-methyl-2-oxobutanoate hydroxymethyltransferase: panB (KR767_13600).
3. 2-Dehydropantoate <=> (R)-Pantoate. (R)-Pantoate + NADP+ <=> 2-Dehydropantoate + NADPH + H+ (R02472, EC 1.1.1.169). Catalysed by 2-dehydropantoate 2-reductase: panE (KR767_00245).
4. New starting compound: L-Aspartate <=> beta-Alanine. L-Aspartate <=> beta-Alanine + CO2 (R00489, EC 4.1.1.11). Catalysed by aspartate 1-decarboxylase: KR767_13610.
5. (R)-Pantoate + beta-Alanine <=> Pantothenate. ATP + (R)-Pantoate + beta-Alanine <=> AMP + Diphosphate + Pantothenate (R02473, EC 6.3.2.1). Catalysed by pantoate--beta-alanine ligase: panC (KR767_13605).

Reaction sequence 31:
1. Pantothenate <=> D-4'-Phosphopantothenate. ATP + Pantothenate <=> ADP + D-4'-Phosphopantothenate (R03018, EC 2.7.1.33). Catalysed by type III pantothenate kinase: KR767_03165.
2. D-4'-Phosphopantothenate <=> (R)-4'-Phosphopantothenoyl-L-cysteine. CTP + D-4'-Phosphopantothenate + L-Cysteine <=> CMP + Diphosphate + (R)-4'-Phosphopantothenoyl-L-cysteine (R04231, EC 6.3.2.5). Catalysed by phosphopantothenoylcysteine decarboxylase / phosphopantothenate---cysteine ligase: coaBC (KR767_05855).
3. (R)-4'-Phosphopantothenoyl-L-cysteine <=> Pantetheine 4'-phosphate. (R)-4'-Phosphopantothenoyl-L-cysteine <=> Pantetheine 4'-phosphate + CO2 (R03269, EC 4.1.1.36). Catalysed by phosphopantothenoylcysteine decarboxylase / phosphopantothenate---cysteine ligase: coaBC.
4. Pantetheine 4'-phosphate <=> Dephospho-CoA. ATP + Pantetheine 4'-phosphate <=> Diphosphate + Dephospho-CoA (R03035, EC 2.7.7.3). Catalysed by pantetheine-phosphate adenylyltransferase: coaD (KR767_12520).
5. Dephospho-CoA <=> CoA. ATP + Dephospho-CoA <=> ADP + CoA (R00130, EC 2.7.1.24). Catalysed by dephospho-CoA kinase: coaE (KR767_01595).

Reaction sequence 32:
1. Pimeloyl-[acyl-carrier protein] <=> 8-Amino-7-oxononanoate. Pimeloyl-[acyl-carrier protein] + L-Alanine <=> 8-Amino-7-oxononanoate + Acyl-carrier protein + CO2 (R10124, EC 2.3.1.47). Catalysed by 8-amino-7-oxononanoate synthase: KR767_05650.
2. New starting compound: Pimeloyl-CoA <=> 8-Amino-7-oxononanoate. Pimeloyl-CoA + L-Alanine <=> 8-Amino-7-oxononanoate + CoA + CO2 (R03210, EC 2.3.1.47). Catalysed by 8-amino-7-oxononanoate synthase: KR767_05650.
3. 8-Amino-7-oxononanoate <=> 7,8-Diaminononanoate. S-Adenosyl-L-methionine + 8-Amino-7-oxononanoate <=> S-Adenosyl-4-methylthio-2-oxobutanoate + 7,8-Diaminononanoate (R03231, EC 2.6.1.62). Catalysed by adenosylmethionine---8-amino-7-oxononanoate aminotransferase: KR767_11440.
4. 7,8-Diaminononanoate <=> Dethiobiotin. ATP + 7,8-Diaminononanoate + CO2 <=> ADP + Orthophosphate + Dethiobiotin (R03182, EC 6.3.3.3). Catalysed by dethiobiotin synthetase: bioD (KR767_04965).
5. Dethiobiotin <=> Biotin. Dethiobiotin + Sulfur donor + 2 S-Adenosyl-L-methionine + 2 e- + 2 H+ <=> Biotin + 2 L-Methionine + 2 5'-Deoxyadenosine (R01078, EC 2.8.1.6). Catalysed by biotin synthase: bioB (KR767_05645).

Reaction sequence 33:
1. D-Galactonate <=> 2-Dehydro-3-deoxy-D-galactonate. D-Galactonate <=> 2-Dehydro-3-deoxy-D-galactonate + H2O (R03033, EC 4.2.1.6). Catalysed by galactonate dehydratase: dgoD (KR767_08580).
2. 2-Dehydro-3-deoxy-D-galactonate <=> 2-Dehydro-3-deoxy-6-phospho-D-galactonate. ATP + 2-Dehydro-3-deoxy-D-galactonate <=> ADP + 2-Dehydro-3-deoxy-6-phospho-D-galactonate (R03387, EC 2.7.1.58). Catalysed by 2-dehydro-3-deoxygalactonokinase: KR767_08615.
3. 2-Dehydro-3-deoxy-6-phospho-D-galactonate <=> D-Glyceraldehyde 3-phosphate. 2-Dehydro-3-deoxy-6-phospho-D-galactonate <=> Pyruvate + D-Glyceraldehyde 3-phosphate (R01064, EC 4.1.2.21). Catalysed by 2-dehydro-3-deoxyphosphogalactonate aldolase: KR767_08585.
4. D-Glyceraldehyde 3-phosphate <=> 3-Phospho-D-glyceroyl phosphate. Reaction R01061 (gap), as in step 6 of reaction sequence 9.
5. 3-Phospho-D-glyceroyl phosphate <=> 3-Phospho-D-glycerate. Reaction R01512 (KR767_02990), as in step 7 of reaction sequence 9.

Reaction sequence 34:
1. IMP <=> N6-(1,2-Dicarboxyethyl)-AMP. GTP + IMP + L-Aspartate <=> GDP + Orthophosphate + N6-(1,2-Dicarboxyethyl)-AMP (R01135, EC 6.3.4.4). Catalysed by adenylosuccinate synthase: KR767_14350.
2. N6-(1,2-Dicarboxyethyl)-AMP <=> AMP. N6-(1,2-Dicarboxyethyl)-AMP <=> Fumarate + AMP (R01083, EC 4.3.2.2). Catalysed by adenylosuccinate lyase: purB.
3. AMP <=> ADP. ATP + AMP <=> 2 ADP (R00127, EC 2.7.4.3). Catalysed by adenylate kinase: KR767_04015.
4. ADP <=> ATP. ATP + NDP <=> ADP + Nucleoside triphosphate (R00331, EC 2.7.4.6). Catalysed by nucleoside-diphosphate kinase: ndk.

Reaction sequence 35:
1. D-Ribulose 5-phosphate <=> D-Arabinose 5-phosphate. D-Arabinose 5-phosphate <=> D-Ribulose 5-phosphate (R01530, EC 5.3.1.13). Catalysed by arabinose-5-phosphate isomerase: KR767_02610.
2. D-Arabinose 5-phosphate <=> 3-Deoxy-D-manno-octulosonate 8-phosphate. 3-Deoxy-D-manno-octulosonate 8-phosphate + Orthophosphate <=> Phosphoenolpyruvate + D-Arabinose 5-phosphate + H2O (R03254, EC 2.5.1.55). Catalysed by 2-dehydro-3-deoxyphosphooctonate aldolase (KDO 8-P synthase): kdsA (KR767_13675).
3. 3-Deoxy-D-manno-octulosonate 8-phosphate <=> 3-Deoxy-D-manno-octulosonate. 3-Deoxy-D-manno-octulosonate 8-phosphate + H2O <=> 3-Deoxy-D-manno-octulosonate + Orthophosphate (R03350, EC 3.1.3.45). Catalysed by 3-deoxy-D-manno-octulosonate 8-phosphate phosphatase (KDO 8-P phosphatase): KR767_02615.
4. 3-Deoxy-D-manno-octulosonate <=> CMP-3-deoxy-D-manno-octulosonate. CTP + 3-Deoxy-D-manno-octulosonate <=> Diphosphate + CMP-3-deoxy-D-manno-octulosonate (R03351, EC 2.7.7.38). Catalysed by 3-deoxy-manno-octulosonate cytidylyltransferase (CMP-KDO synthetase): kdsB (KR767_00665).

Reaction sequence 36:
1. beta-D-Glucose 6-phosphate <=> D-Glucono-1,5-lactone 6-phosphate. Reaction R02736 (zwf), as in step 1 of reaction sequence 6.
2. D-Glucono-1,5-lactone 6-phosphate <=> 6-Phospho-D-gluconate. Reaction R02035 (pgl), as in step 2 of reaction sequence 6.
3. 6-Phospho-D-gluconate <=> 2-Dehydro-3-deoxy-6-phospho-D-gluconate. 6-Phospho-D-gluconate <=> 2-Dehydro-3-deoxy-6-phospho-D-gluconate + H2O (R02036, EC 4.2.1.12). Catalysed by phosphogluconate dehydratase: edd (KR767_07400).
4. 2-Dehydro-3-deoxy-6-phospho-D-gluconate <=> D-Glyceraldehyde 3-phosphate + Pyruvate (R05605, EC 4.1.2.14). Catalysed by 2-dehydro-3-deoxyphosphogluconate aldolase / (4S)-4-hydroxy-2-oxoglutarate aldolase: eda (KR767_07405).

Reaction sequence 37:
1. Glycine + Lipoylprotein <=> [Protein]-S8-aminomethyldihydrolipoyllysine + CO2 (R03425, EC 1.4.4.2). Catalysed by glycine cleavage system P protein (glycine dehydrogenase): gcvP (KR767_14130).
2. [Protein]-S8-aminomethyldihydrolipoyllysine + Tetrahydrofolate <=> Dihydrolipoylprotein + 5,10-Methylenetetrahydrofolate + Ammonia (R04125, EC 2.1.2.10). Catalysed by glycine cleavage system T protein (aminomethyltransferase): gcvT (KR767_02805).
3. Dihydrolipoylprotein <=> Lipoylprotein. Dihydrolipoylprotein + NAD+ <=> Lipoylprotein + NADH + H+ (R03815, EC 1.8.1.4). Catalysed by dihydrolipoyl dehydrogenase: lpdA.
4. From the substrate of step 2: Glycine + Tetrahydrofolate <=> Ammonia + 5,10-Methylenetetrahydrofolate. Glycine + Tetrahydrofolate + NAD+ <=> 5,10-Methylenetetrahydrofolate + Ammonia + CO2 + NADH + H+ (R01221, EC 1.4.1.27). Catalysed by glycine cleavage system P protein (glycine dehydrogenase): gcvP; dihydrolipoyl dehydrogenase: lpdA; glycine cleavage system T protein (aminomethyltransferase): gcvT; glycine cleavage system H protein: gcvH (KR767_02800).

Reaction sequence 38:
1. 3-Methyl-2-oxobutanoic acid + Acetyl-CoA <=> alpha-Isopropylmalate. alpha-Isopropylmalate + CoA <=> Acetyl-CoA + 3-Methyl-2-oxobutanoic acid + H2O (R01213, EC 2.3.3.13). Catalysed by 2-isopropylmalate synthase: KR767_05520.
2. alpha-Isopropylmalate => (2R,3S)-3-Isopropylmalate. alpha-Isopropylmalate <=> 2-Isopropylmaleate + H2O (R03968, EC 4.2.1.33). Catalysed by 3-isopropylmalate/(R)-2-methylmalate dehydratase large subunit: leuC (KR767_05530); 3-isopropylmalate/(R)-2-methylmalate dehydratase small subunit: leuD (KR767_05535). Then: (2R,3S)-3-Isopropylmalate <=> 2-Isopropylmaleate + H2O (R04001, EC 4.2.1.33). Catalysed by 3-isopropylmalate/(R)-2-methylmalate dehydratase large subunit: leuC; 3-isopropylmalate/(R)-2-methylmalate dehydratase small subunit: leuD.
3. (2R,3S)-3-Isopropylmalate <=> 4-Methyl-2-oxopentanoate. (2R,3S)-3-Isopropylmalate + NAD+ <=> (2S)-2-Isopropyl-3-oxosuccinate + NADH + H+ (R04426, EC 1.1.1.85). Catalysed by 3-isopropylmalate dehydrogenase: leuB (KR767_05540). Then: 4-Methyl-2-oxopentanoate + CO2 <=> (2S)-2-Isopropyl-3-oxosuccinate (R01652). Non-enzymatic.

Reaction sequence 39:
1. D-Glucose 1-phosphate <=> dTDP-glucose. dTTP + D-Glucose 1-phosphate <=> Diphosphate + dTDP-glucose (R02328, EC 2.7.7.24). Catalysed by glucose-1-phosphate thymidylyltransferase: rfbA (KR767_02940).
2. dTDP-glucose <=> dTDP-4-oxo-6-deoxy-D-glucose. dTDP-glucose <=> dTDP-4-oxo-6-deoxy-D-glucose + H2O (R06513, EC 4.2.1.46). Catalysed by dTDP-glucose 4,6-dehydratase: rfbB (KR767_02935).
3. dTDP-4-oxo-6-deoxy-D-glucose <=> dTDP-4-dehydro-beta-L-rhamnose (R06514, EC 5.1.3.13). Catalysed by dTDP-4-dehydrorhamnose 3,5-epimerase: rfbC (KR767_02945).
4. dTDP-4-dehydro-beta-L-rhamnose <=> dTDP-L-rhamnose. dTDP-L-rhamnose + NADP+ <=> dTDP-4-dehydro-beta-L-rhamnose + NADPH + H+ (R02777, EC 1.1.1.133). Catalysed by dTDP-4-dehydrorhamnose reductase: rfbD (KR767_02950).

Reaction sequence 40:
1. Octanoyl-[acp] <=> [Lipoyl-carrier protein E2]-N6-octanoyl-L-lysine. Octanoyl-[acp] + Lipoyl-carrier protein E2 <=> [Lipoyl-carrier protein E2]-N6-octanoyl-L-lysine + Acyl-carrier protein (R12427, EC 2.3.1.181). Catalysed by lipoyl(octanoyl) transferase: lipB (KR767_03850).
2. [Lipoyl-carrier protein E2]-N6-octanoyl-L-lysine <=> Enzyme N6-(dihydrolipoyl)lysine. [Lipoyl-carrier protein E2]-N6-octanoyl-L-lysine + [Fe-S] cluster scaffold protein carrying a [4Fe-4S]2+ cluster + 2 S-Adenosyl-L-methionine + 2 Reduced [2Fe-2S] ferredoxin + 8 H+ <=> Enzyme N6-(dihydrolipoyl)lysine + [Fe-S] cluster scaffold protein + 2 Hydrogen sulfide + 4 Fe2+ + 2 L-Methionine + 2 5'-Deoxyadenosine + 2 Oxidized [2Fe-2S] ferredoxin (R12423, EC 2.8.1.8). Catalysed by lipoyl synthase: lipA (KR767_03845).
3. From the substrate of step 1: Octanoyl-[acp] <=> [Glycine cleavage system H]-N6-octanoyl-L-lysine. Octanoyl-[acp] + Glycine cleavage system H <=> [Glycine cleavage system H]-N6-octanoyl-L-lysine + Acyl-carrier protein (R12428, EC 2.3.1.181). Catalysed by lipoyl(octanoyl) transferase: lipB.
4. [Glycine cleavage system H]-N6-octanoyl-L-lysine <=> Dihydrolipoylprotein. [Glycine cleavage system H]-N6-octanoyl-L-lysine + [Fe-S] cluster scaffold protein carrying a [4Fe-4S]2+ cluster + 2 S-Adenosyl-L-methionine + 2 Reduced [2Fe-2S] ferredoxin + 8 H+ <=> Dihydrolipoylprotein + [Fe-S] cluster scaffold protein + 2 Hydrogen sulfide + 4 Fe2+ + 2 L-Methionine + 2 5'-Deoxyadenosine + 2 Oxidized [2Fe-2S] ferredoxin (R12424, EC 2.8.1.8). Catalysed by lipoyl synthase: lipA.

Reaction sequence 41:
1. 1,6-Anhydro-N-acetyl-beta-muramate <=> N-Acetylmuramic acid 6-phosphate. ATP + 1,6-Anhydro-N-acetyl-beta-muramate + H2O <=> ADP + N-Acetylmuramic acid 6-phosphate (R12755, EC 2.7.1.170). Catalysed by anhydro-N-acetylmuramic acid kinase: KR767_05810.
2. N-Acetylmuramic acid 6-phosphate <=> N-Acetylmuramate. N-Acetylmuramic acid 6-phosphate + H2O <=> N-Acetylmuramate + Orthophosphate (R11785, EC 3.1.3.105). Catalysed by N-acetyl-D-muramate 6-phosphate phosphatase: KR767_14390.
3. N-Acetylmuramate <=> N-Acetylmuramic acid alpha-1-phosphate. N-Acetylmuramate + ATP <=> N-Acetylmuramic acid alpha-1-phosphate + ADP (R11024, EC 2.7.1.221). Catalysed by N-acetylmuramate 1-kinase: KR767_11620.
4. N-Acetylmuramic acid alpha-1-phosphate <=> UDP-N-acetylmuramate. N-Acetylmuramic acid alpha-1-phosphate + UTP <=> UDP-N-acetylmuramate + Diphosphate (R11025, EC 2.7.7.99). Catalysed by N-acetyl-alpha-D-muramate 1-phosphate uridylyltransferase: KR767_11615.

Reaction sequence 42:
1. Chorismate <=> Prephenate (R01715, EC 5.4.99.5). Catalysed by chorismate mutase / prephenate dehydratase: pheA (KR767_00680).
2. Prephenate <=> Phenylpyruvate. Prephenate <=> Phenylpyruvate + H2O + CO2 (R01373, EC 4.2.1.51). Catalysed by chorismate mutase / prephenate dehydratase: pheA.
3. Phenylpyruvate <=> L-Phenylalanine. L-Phenylalanine + 2-Oxoglutarate <=> Phenylpyruvate + L-Glutamate (R00694, EC 2.6.1.1, 2.6.1.57, 2.6.1.9). Catalysed by aspartate aminotransferase: KR767_14815; histidinol-phosphate aminotransferase: hisC; aromatic-amino-acid transaminase: KR767_08420.

Reaction sequence 43:
1. L-Glutamate <=> L-Glutamyl 5-phosphate. ATP + L-Glutamate <=> ADP + L-Glutamyl 5-phosphate (R00239, EC 2.7.2.11). Catalysed by glutamate 5-kinase: proB (KR767_14475).
2. L-Glutamyl 5-phosphate <=> L-Glutamate 5-semialdehyde. L-Glutamate 5-semialdehyde + Orthophosphate + NADP+ <=> L-Glutamyl 5-phosphate + NADPH + H+ (R03313, EC 1.2.1.41). Catalysed by glutamate-5-semialdehyde dehydrogenase: KR767_14480.
3. L-Glutamate 5-semialdehyde <=> (S)-1-Pyrroline-5-carboxylate. L-Glutamate 5-semialdehyde <=> (S)-1-Pyrroline-5-carboxylate + H2O (R03314). Non-enzymatic.
4. (S)-1-Pyrroline-5-carboxylate <=> L-Proline. L-Proline + NADP+ <=> (S)-1-Pyrroline-5-carboxylate + NADPH + H+ (R01251, EC 1.5.1.2). Catalysed by pyrroline-5-carboxylate reductase: KR767_12875.

Reaction sequence 44:
1. alpha-D-Glucose <=> alpha-D-Glucose 6-phosphate. Reaction R01786 (glk, KR767_07865), as in step 1 of reaction sequence 9.
2. alpha-D-Glucose 6-phosphate <=> D-Glucose 1-phosphate. D-Glucose 1-phosphate <=> alpha-D-Glucose 6-phosphate (R00959, EC 5.4.2.2). Catalysed by phosphoglucomutase: pgm (KR767_16140); phosphomannomutase / phosphoglucomutase: KR767_02890, KR767_05845.
3. D-Glucose 1-phosphate <=> UDP-glucose. UTP + D-Glucose 1-phosphate <=> Diphosphate + UDP-glucose (R00289, EC 2.7.7.9). Catalysed by UTP--glucose-1-phosphate uridylyltransferase: KR767_14975.

Reaction sequence 45:
1. Choline <=> Betaine aldehyde. Choline + Acceptor <=> Betaine aldehyde + Reduced acceptor (R01025, EC 1.1.99.1). Catalysed by choline dehydrogenase: betA (KR767_04495).
2. Betaine aldehyde <=> Betaine. Betaine aldehyde + NAD+ + H2O <=> Betaine + NADH + 2 H+ (R02565, EC 1.2.1.8). Catalysed by betaine-aldehyde dehydrogenase: betB (KR767_04500). Alternatively: Betaine aldehyde + NADP+ + H2O <=> Betaine + NADPH + 2 H+ (R02566, EC 1.2.1.8). Catalysed by betaine-aldehyde dehydrogenase: betB.

Reaction sequence 46:
1. Phosphatidate <=> CDP-diacylglycerol. CTP + Phosphatidate <=> Diphosphate + CDP-diacylglycerol (R01799, EC 2.7.7.41). Catalysed by phosphatidate cytidylyltransferase: KR767_12335.
2. CDP-diacylglycerol <=> Phosphatidylserine. CDP-diacylglycerol + L-Serine <=> CMP + Phosphatidylserine (R01800, EC 2.7.8.8). Catalysed by CDP-diacylglycerol---serine O-phosphatidyltransferase: pssA (KR767_13050).
3. Phosphatidylserine <=> Phosphatidylethanolamine. Phosphatidylserine <=> Phosphatidylethanolamine + CO2 (R02055, EC 4.1.1.65). Catalysed by phosphatidylserine decarboxylase: psd (KR767_15050).

Reaction sequence 47:
1. D-Fructose 6-phosphate <=> D-Mannose 6-phosphate. D-Mannose 6-phosphate <=> D-Fructose 6-phosphate (R00772, EC 5.3.1.8). Catalysed by mannose-1-phosphate guanylyltransferase / mannose-6-phosphate isomerase: KR767_02930.
2. D-Mannose 6-phosphate <=> D-Mannose 1-phosphate (R01818, EC 5.4.2.8). Catalysed by phosphomannomutase / phosphoglucomutase: KR767_02890, KR767_05845.
3. D-Mannose 1-phosphate <=> GDP-mannose. GTP + D-Mannose 1-phosphate <=> Diphosphate + GDP-mannose (R00885, EC 2.7.7.13). Catalysed by mannose-1-phosphate guanylyltransferase / mannose-6-phosphate isomerase: KR767_02930.

Name of this pathway: Metabolic pathways - Luteibacter anthropi
KEGG pathway lanh01100
